One subsystem of blankName (saracardoso/Metabolic_Models), a genome-scale metabolic model of Homo sapiens: 63 reactions and 99 genes.

1. MAR06632, EC 1.1.1.300
   NADP+ + retinol => H+ + NADPH + retinal  (endoplasmic reticulum)
   Genes: RDH11 or DHRS9 or RDH8 or RDH10 or RDH12 or DHRS3
   KEGG R08379; MetaNetX MNXR103440 Closed in the default model.

2. MAR06647, EC 1.2.1.36
   H2O + NAD+ + retinal => 2 H+ + NADH + retinoate  (endoplasmic reticulum)
   Genes: ALDH1A2 or ALDH1A1
   Rhea 16178, 16177; KEGG R02123; MetaNetX MNXR103412 Closed in the default model.

3. MAR06658, EC 1.14.14.1
   H+ + NADPH + O2 + retinoate => 18-hydroxy-all-trans-retinoate + H2O + NADP+  (endoplasmic reticulum)
   Genes: CYP3A43 or CYP2D6 or CYP3A5 or CYP2C18 or CYP2E1 or CYP2J2 or CYP19A1 or CYP1B1 or CYP2C9 or CYP2C8 or CYP1A1 or CYP1A2 or CYP4B1 or CYP2U1 or CYP3A4 or CYP3A7 or CYP2C19 or CYP2S1 or CYP4F11 or CYP4Z1 or CYP4F12 or CYP4X1 or CYP4F8 or CYP2B6 or CYP2F1 or CYP2A13 or CYP2A7 or CYP2A6
   Evidence: PMID 12091498, 10823918
   KEGG R08390; MetaNetX MNXR103585

4. MAR06660
   9-cis-retinoate <=> retinoate  (endoplasmic reticulum)
   Evidence: PMID 9647871
   MetaNetX MNXR103714

5. MAR06662
   13-cis-retinoate <=> retinoate  (endoplasmic reticulum)
   Evidence: PMID 9647871
   MetaNetX MNXR103424

6. MAR06701, EC 1.14.-.-
   H+ + NADPH + O2 + retinoate => 4-hydroxy-all-trans-retinoate + H2O + NADP+  (endoplasmic reticulum)
   Genes: CYP26A1
   KEGG R08392

7. MAR06703, EC 1.14.-.-
   4-hydroxy-all-trans-retinoate + H+ + NADPH + O2 => 4-oxo-all-trans-retinoate + 2 H2O + NADP+  (endoplasmic reticulum)
   Genes: CYP26B1

8. MAR08713, EC 2.4.1.17
   retinoate + UDP-glucuronate => retinoyl-glucuronide + UDP  (endoplasmic reticulum)
   Genes: UGT1A1 or UGT1A8 or UGT1A10
   KEGG R02902; MetaNetX MNXR105100

9. MAR06649, EC 1.14.14.1
   H+ + NADPH + O2 + retinal => 4-OH-retinal + H2O + NADP+  (endoplasmic reticulum)
   Genes: CYP1A2
   Evidence: PMID 9647871
   MetaNetX MNXR103570

10. MAR06650
   retinal => 9-cis-retinal  (endoplasmic reticulum)
   Genes: RBP2 or RBP1
   Evidence: PMID 9647871
   MetaNetX MNXR103423

11. MAR06652, EC 1.2.1.36
   9-cis-retinal + H2O + NAD+ => 9-cis-retinoate + 2 H+ + NADH  (endoplasmic reticulum)
   Genes: ALDH1A2 or ALDH1A1
   Evidence: PMID 11007799, 11279029, 10559215
   Rhea 42087, 42084; MetaNetX MNXR103565 Closed in the default model.

12. MAR06665, EC 1.14.-.-
   9-cis-retinoate + NADPH + O2 => 4-oxo-9-cis-retinoate + H+ + H2O + NADP+  (endoplasmic reticulum)
   Genes: CYP26B1
   Evidence: PMID 12091498, 10823918
   MetaNetX MNXR103583

13. MAR06669, EC 2.4.1.17
   4-oxo-9-cis-retinoate + UDP-glucuronate => 4-oxo-9-cis-retinoyl-beta-glucuronide + UDP  (endoplasmic reticulum)
   Genes: UGT2B10 or UGT2A3 or UGT2B28 or UGT3A1 or UGT2B4 or UGT1A6 or UGT3A2 or UGT2B7 or UGT2A1 or UGT2B15 or UGT2B17 or UGT2B11 or UGT1A5 or UGT1A9 or UGT1A1 or UGT1A8 or UGT1A10 or UGT1A3 or UGT1A7 or UGT1A4
   Evidence: PMID 8295481
   MetaNetX MNXR103628

14. MAR06654, EC 1.14.14.1
   9-cis-retinal + H+ + NADPH + O2 => 4-OH-9-cis-retinal + H2O + NADP+  (endoplasmic reticulum)
   Genes: CYP1A2
   Evidence: PMID 9647871
   MetaNetX MNXR103568

15. MAR06656, EC 1.14.14.1
   4-OH-9-cis-retinal + H+ + NADPH + O2 => 4-oxo-9-cis-retinal + 2 H2O + NADP+  (endoplasmic reticulum)
   Genes: CYP1A2

16. MAR06673
   13-cis-retinal <=> retinal  (endoplasmic reticulum)
   Evidence: PMID 9647871
   MetaNetX MNXR103713

17. MAR06633, EC 1.1.1.1, 1.1.1.105
   NAD+ + retinol => H+ + NADH + retinal  (endoplasmic reticulum)
   Genes: HSD17B6 or RDH5 or ADHFE1 or SDR16C5 or ADH6 or ADH1A or ADH7 or ADH1B or ADH5 or ADH4 or ADH1C
   KEGG R02124; MetaNetX MNXR103439 Closed in the default model.

18. MAR06636, EC 3.1.1.1, 3.1.1.3
   H2O + retinyl-ester => H+ + retinol + fatty acid pool  (cytosol)
   Genes: PNPLA4 or LIPE or PNPLA3 or LIPG or AADAC or DAGLA or RBP4 or CES5A or DAGLB or LIPC or CEL or CES3 or CES2 or PNLIP or PNPLA2 or LIPF or PNLIPRP1 or CES1 or PNLIPRP3 or PNLIPRP2 Closed in the default model.

19. MAR06630, EC 1.1.1.300
   NADP+ + retinol => H+ + NADPH + retinal  (cytosol)
   Genes: RDH11 or DHRS9 or RDH8 or RDH10 or RDH12 or DHRS3
   KEGG R08379; MetaNetX MNXR103440 Closed in the default model.

20. MAR06646, EC 1.2.1.36
   H2O + NAD+ + retinal => 2 H+ + NADH + retinoate  (cytosol)
   Genes: ALDH1A2 or ALDH1A1
   Rhea 16178, 16177; KEGG R02123; MetaNetX MNXR103412 Closed in the default model.

21. MAR06657, EC 1.14.14.1
   H+ + NADPH + O2 + retinoate => 18-hydroxy-all-trans-retinoate + H2O + NADP+  (cytosol)
   Genes: CYP3A43 or CYP2D6 or CYP3A5 or CYP2C18 or CYP2E1 or CYP2J2 or CYP19A1 or CYP1B1 or CYP2C9 or CYP2C8 or CYP1A1 or CYP1A2 or CYP4B1 or CYP2U1 or CYP3A4 or CYP3A7 or CYP2C19 or CYP2S1 or CYP4F11 or CYP4Z1 or CYP4F12 or CYP4X1 or CYP4F8 or CYP2B6 or CYP2F1 or CYP2A13 or CYP2A7 or CYP2A6
   Evidence: PMID 12091498, 10823918
   KEGG R08390; MetaNetX MNXR103585

22. MAR06659
   9-cis-retinoate <=> retinoate  (cytosol)
   Evidence: PMID 9647871
   MetaNetX MNXR103714

23. MAR06661
   13-cis-retinoate <=> retinoate  (cytosol)
   Genes: GSTM1
   Evidence: PMID 9647871

24. MAR06700, EC 1.14.-.-
   H+ + NADPH + O2 + retinoate => 4-hydroxy-all-trans-retinoate + H2O + NADP+  (cytosol)
   Genes: CYP26A1
   KEGG R08392

25. MAR06702, EC 1.14.-.-
   4-hydroxy-all-trans-retinoate + H+ + NADPH + O2 => 4-oxo-all-trans-retinoate + 2 H2O + NADP+  (cytosol)
   Genes: CYP26B1

26. MAR08698
   2 H+ + NADPH + retinoate => H2O + NADP+ + retinal  (cytosol)
   MetaNetX MNXR103413 Closed in the default model.

27. MAR06648, EC 1.14.14.1
   H+ + NADPH + O2 + retinal => 4-OH-retinal + H2O + NADP+  (cytosol)
   Genes: CYP1A2
   Evidence: PMID 9647871
   MetaNetX MNXR103569

28. MAR06651
   retinal => 11-cis-retinal  (cytosol)
   Genes: RBP2 or RBP1
   KEGG R02126; MetaNetX MNXR103422 Closed in the default model.

29. MAR06638, EC 1.1.1.105
   11-cis-retinal + H+ + NADH => 11-cis-retinol + NAD+  (cytosol)
   Genes: HSD17B6 or RDH5 or RDH16 or RLBP1 or DHRS4 or SDR16C5 or DHRS4L2 or RBP3
   Rhea 42063, 42060; KEGG R03048; MetaNetX MNXR107910 Closed in the default model.

30. MAR08711
   11-cis-retinol <=> retinol  (cytosol)
   KEGG R02369; MetaNetX MNXR104002

31. MAR06631, EC 1.1.1.1, 1.1.1.105
   NAD+ + retinol => H+ + NADH + retinal  (cytosol)
   Genes: HSD17B6 or RDH5 or ADHFE1 or SDR16C5 or ADH6 or ADH1A or ADH7 or ADH1B or ADH5 or ADH4 or ADH1C
   KEGG R02124; MetaNetX MNXR103439 Closed in the default model.

32. MAR06690
   APE + H+ + H2O <=> PE-LD pool + retinal  (cytosol)

33. MAR06691
   A2PE-H2 + H2O <=> APE + H+ + retinal  (cytosol)

34. MAR08702
   9-cis-retinal <=> retinal  (cytosol)
   MetaNetX MNXR103423

35. MAR06634, EC 1.14.-.-
   NADPH + O2 + retinol => 4-oxoretinol + H+ + H2O + NADP+  (cytosol)
   Genes: CYP26A1

36. MAR06641, EC 1.14.-.-
   H+ + NADPH + O2 + retinol => 4-hydroxyvitamin A1 + H2O + NADP+  (cytosol)
   Genes: CYP26B1
   Evidence: PMID 9581846
   MetaNetX MNXR103582

37. MAR06643
   retinol => 9-cis-retinol  (cytosol)
   Genes: RBP2 or RBP1

38. MAR06645
   retinol => 13-cis-retinol  (cytosol)
   Genes: RBP2 or RBP1 Closed in the default model.

39. MAR08709, EC 1.1.1.105
   11-cis-retinal + H+ + NADPH => 11-cis-retinol + NADP+  (cytosol)
   Genes: HSD17B6 or RDH5 or RDH16 or RLBP1 or DHRS4 or SDR16C5 or DHRS4L2 or RBP3
   Rhea 54915, 54912; KEGG R08380; MetaNetX MNXR96890 Closed in the default model.

40. MAR08700
   H+ + NADPH + O2 + retinoate => 4-hydroxyretinoic acid + H2O + NADP+  (cytosol)
   Genes: CYP2J2 or CYP2C9 or CYP2C8
   KEGG R08392; MetaNetX MNXR103421 Closed in the default model.

41. MAR06637, EC 3.1.1.64
   H2O + retinyl-ester => 11-cis-retinol + H+ + fatty acid pool  (cytosol)
   Genes: RPE65
   KEGG R08388; MetaNetX MNXR111933 Closed in the default model.

42. MAR06642, EC 1.14.-.-
   H+ + NADPH + O2 + retinol => 4-hydroxyvitamin A1 + H2O + NADP+  (endoplasmic reticulum)
   Genes: CYP26B1
   Evidence: PMID 9581846
   MetaNetX MNXR103582

43. MAR06644, EC 1.1.1.105
   9-cis-retinal + H+ + NADH => 9-cis-retinol + NAD+  (cytosol)
   Genes: HSD17B6 or RDH5 or RDH16 or RLBP1 or DHRS4 or SDR16C5 or DHRS4L2 or RBP3
   Rhea 42055, 42052; KEGG R08382 Closed in the default model.

44. MAR06653, EC 1.14.14.1
   9-cis-retinal + H+ + NADPH + O2 => 4-OH-9-cis-retinal + H2O + NADP+  (cytosol)
   Genes: CYP1A2
   Evidence: PMID 9647871
   MetaNetX MNXR103567

45. MAR06655, EC 1.14.14.1
   4-OH-9-cis-retinal + H+ + NADPH + O2 => 4-oxo-9-cis-retinal + 2 H2O + NADP+  (cytosol)
   Genes: CYP1A2

46. MAR06664, EC 1.14.-.-
   9-cis-retinoate + NADPH + O2 => 4-oxo-9-cis-retinoate + H+ + H2O + NADP+  (cytosol)
   Genes: CYP26B1
   Evidence: PMID 12091498, 10823918
   MetaNetX MNXR103583

47. MAR06668, EC 2.4.1.17
   4-oxo-9-cis-retinoate + UDP-glucuronate <=> 4-oxo-9-cis-retinoyl-beta-glucuronide + UDP  (cytosol)
   Genes: UGT2B10 or UGT2A3 or UGT2B28 or UGT3A1 or UGT2B4 or UGT1A6 or UGT3A2 or UGT2B7 or UGT2A1 or UGT2B15 or UGT2B17 or UGT2B11 or UGT1A5 or UGT1A9 or UGT1A1 or UGT1A8 or UGT1A10 or UGT1A3 or UGT1A7 or UGT1A4
   Evidence: PMID 8295481

48. MAR06672
   13-cis-retinal => retinal  (cytosol)
   Evidence: PMID 9647871
   MetaNetX MNXR103713 Closed in the default model.

49. MAR06674, EC 1.2.1.36
   13-cis-retinal + H2O + NAD+ => 2 H+ + NADH + retinoate  (endoplasmic reticulum)
   Genes: ALDH1A2 or ALDH1A1
   Evidence: PMID 10559215
   MetaNetX MNXR103783 Closed in the default model.

50. MAR06675, EC 1.2.1.36
   13-cis-retinal + H2O + NAD+ => 13-cis-retinoate + 2 H+ + NADH  (cytosol)
   Genes: ALDH1A2 or ALDH1A1
   Evidence: PMID 10559215, 11007799
   MetaNetX MNXR103414 Closed in the default model.

51. MAR06679, EC 2.4.1.17
   13-cis-retinoate + UDP-glucuronate => 13-cis-retinoyl-glucuronide + UDP  (cytosol)
   Genes: UGT2B10 or UGT2A3 or UGT2B28 or UGT3A1 or UGT2B4 or UGT1A6 or UGT3A2 or UGT2B7 or UGT2A1 or UGT2B15 or UGT2B17 or UGT2B11 or UGT1A5 or UGT1A9 or UGT1A1 or UGT1A8 or UGT1A10 or UGT1A3 or UGT1A7 or UGT1A4
   Evidence: PMID 10702251

52. MAR06687, EC 1.14.-.-
   13-cis-retinoate + H+ + NADPH + O2 => 5,8-epoxy-13-cis-retinoate + H2O + NADP+  (cytosol)
   Genes: CYP26B1
   Evidence: PMID 11221542
   MetaNetX MNXR103639

53. MAR08699
   13-cis-retinal + H2O + NADP+ <=> 13-cis-retinoate + 2 H+ + NADPH  (cytosol)
   MetaNetX MNXR103415

54. MAR06676, EC 1.2.1.36
   13-cis-retinal + H2O + NAD+ <=> 13-cis-retinoate + 2 H+ + NADH  (endoplasmic reticulum)
   Genes: ALDH1A2 or ALDH1A1
   Evidence: PMID 10559215, 11007799
   MetaNetX MNXR103414

55. MAR06680, EC 2.4.1.17
   13-cis-retinoate + UDP-glucuronate => 13-cis-retinoyl-beta-D-glucuronide + UDP  (endoplasmic reticulum)
   Genes: UGT2B10 or UGT2A3 or UGT2B28 or UGT3A1 or UGT2B4 or UGT1A6 or UGT3A2 or UGT2B7 or UGT2A1 or UGT2B15 or UGT2B17 or UGT2B11 or UGT1A5 or UGT1A9 or UGT1A1 or UGT1A8 or UGT1A10 or UGT1A3 or UGT1A7 or UGT1A4
   Evidence: PMID 10702251

56. MAR06682, EC 1.14.-.-
   13-cis-retinoate + H+ + NADPH + O2 => 4-oxo-13-cis-retinoate + H2O + NADP+  (endoplasmic reticulum)
   Genes: CYP26B1
   Evidence: PMID 12091498, 10823918
   MetaNetX MNXR103584

57. MAR08717, EC 2.4.1.17
   13-cis-retinoate + UDP-glucuronate => 13-cis-retinoyl-glucuronide + UDP  (endoplasmic reticulum)
   Genes: UGT1A1 or UGT1A8 or UGT1A10
   MetaNetX MNXR105101 Closed in the default model.

58. MAR06677, EC 1.14.-.-
   13-cis-retinal + H+ + NADPH + O2 => 4-OH-13-cis-retinal + H2O + NADP+  (cytosol)
   Genes: CYP26A1
   Evidence: PMID 9647871
   MetaNetX MNXR103566

59. MAR06678, EC 1.14.-.-
   13-cis-retinal + H+ + NADPH + O2 => 4-OH-13-cis-retinal + H2O + NADP+  (endoplasmic reticulum)
   Genes: CYP26A1
   Evidence: PMID 9647871
   MetaNetX MNXR103566

60. MAR06692
   A2PE-H2 + FAD <=> A2PE + FADH2  (cytosol)

61. MAR06693
   A2PE + H2O <=> H+ + N-retinylidene-N-retinylethanolamine + phosphatidate-LD-PE pool  (cytosol)

62. MAR08697, EC 3.1.6.14
   beta-carotene + O2 => 2 retinal  (cytosol)
   Genes: BCO1
   KEGG R00032; MetaNetX MNXR96222

63. MAR08710, EC 1.1.1.315
   13-cis-retinal + H+ + NADH => 13-cis-retinol + NAD+  (cytosol)
   Genes: RDH5
   Rhea 42059, 42056; MetaNetX MNXR103443 Closed in the default model.

Subsystem: Retinol metabolism